Pentose and glucuronate interconversions in Bifidobacterium longum subsp. longum JCM 1217
Subsystem of 565042.3 (emmamglass/ProbioticsAndWomensHealth), a genome-scale metabolic model of Bifidobacterium longum subsp. longum JCM 1217. It holds 11 reactions and 11 genes.
The model file names no subsystems; reactions are grouped by the subsystem or pathway that their identifiers have in BiGG, VMH, KEGG or MetaCyc, so a group may be only a fragment of its pathway.
Identifiers like blf:BLIF_1627 are KEGG genes, often of other species, which seem to stand in for this genome's matching genes.

1. D-xylose aldose-ketose-isomerase, EC 5.3.1.5
   alpha-D-Xylose <=> D-Lyxulose  (cytosol)
   Genes: blf:BLIF_1627

2. Xylulokinase, EC 2.7.1.17
   ATP + D-Lyxulose <=> D-Xylulose5-phosphate + ADP + H+  (cytosol)
   Genes: blm:BLLJ_1553 or blm:BLLJ_1305

3. L-ribulose-5-phosphate 4-epimerase, EC 5.1.3.4
   L-ribulose-5-phosphate <=> D-Xylulose5-phosphate  (cytosol)
   Genes: blo:BL0273

4. L-Arabinose aldose-ketose-isomerase, EC 5.3.1.4
   alpha-L-Arabinose <=> L-Ribulose  (cytosol)
   Genes: blo:BL0272

5. ATP:L-ribulose 5-phosphotransferase, EC 2.7.1.16
   ATP + L-Ribulose <=> L-ribulose-5-phosphate + ADP + H+  (cytosol)
   Genes: lpl:lp_3556

6. GALU, EC 2.7.7.9
   UTP + Glucose-1-phosphate <=> PPi + UDP-glucose  (cytosol)
   Genes: blj:BLD_0464

7. beta-D-glucuronoside glucuronosohydrolase, EC 3.2.1.31
   Glucuronide + H2O <=> Alcohol + beta-D-Glucuronic acid  (cytosol)
   Genes: bsca:BBSC_0900

8. 2,5-dioxopentanoate:NADP+ 5-oxidoreductase, EC 1.2.1.26, 1.2.1.3
   2,5-Dioxopentanoate + H2O + NADP <=> NADPH + 2-Oxoglutarate + 2 H+  (cytosol)
   Genes: blf:BLIF_0505

9. D-xylose:NADP+ 1-oxidoreductase, EC 1.1.1.179
   beta-D-Xylose + NADP <=> D-Xylonolactone + NADPH + H+  (cytosol)
   Genes: ppeo:ABE82_04575

10. D-Altronate:NAD+ 3-oxidoreductase, EC 1.1.1.58
   D-Altronate + NAD <=> D-Tagaturonate + NADH + H+  (cytosol)
   Genes: sbu:SpiBuddy_3010

11. ATP:D-ribulose 5-phosphotransferase, EC 2.7.1.16
   alpha-D-Ribulose + ATP <=> ADP + H+ + D-Ribulose5-phosphate  (cytosol)
   Genes: lpl:lp_3556